# De Novo Triacylglycerol Biosynthesis TG(i-20:0/i-15:0/19:0) (PW165846)

Organism: Bos taurus
Category: Metabolic
Propagated by homology from PW041358

## Description
A triglyceride (TG, triacylglycerol, TAG, or triacylglyceride) is an ester derived from glycerol and three fatty acids. Triglycerides are the main constituents of body fat in humans and other animals, as well as vegetable fat. They are also present in the blood to enable the bidirectional transference of adipose fat and blood glucose from the liver, and are a major component of human skin oils. (Wikipedia) De novo biosynthesis of triglycerides is also known as the phosphatidic acid pathway, and it is mainly associated with the liver and adipose tissue. All membrane-localized enzymes are coloured dark green in the image. First, dihydroxyacetone phosphate (or glycerone phosphate) from glycolysis is used by the cytosolic enzyme glycerol-3-phosphate dehydrogenase [NAD(+)] to synthesize sn-glycerol 3-phosphate. Second, the mitochondrial outer membrane enzyme glycerol-3-phosphate acyltransferase esterifies an acyl-group to the sn-1 position of sn-glycerol 3-phosphate to form 1-acyl-sn-glycerol 3-phosphate (lysophosphatidic acid or LPA). The next three steps are localized to the endoplasmic reticulum membrane. The enzyme 1-acyl-sn-glycerol-3-phosphate acyltransferase converts LPA into phosphatidic acid (1,2-diacyl-sn-glycerol 3-phosphate) by esterifying an acyl-group to the sn-2 position of the glycerol backbone. Next, magnesium-dependent phosphatidate phosphatase catalyzes the conversion of phosphatidic acid into diacylglycerol. Last, the enzyme diacylglycerol O-acyltransferase synthesizes triacylglycerol from diacylglycerol and a fatty acyl-CoA.

## Reactions among these elements
1. Dihydroxyacetone phosphate + NADH => Glycerol 3-phosphate + NAD; catalyst: Glycerol-3-phosphate dehydrogenase [NAD(+)], cytoplasmic (GPD1)
2. Isoeicosanoyl-CoA + Glycerol 3-phosphate => Coenzyme A + LysoPA(i-20:0/0:0); catalyst: Glycerol-3-phosphate acyltransferase (GNPAT)
3. LysoPA(i-20:0/0:0) + Isopentadecanoyl-CoA => Coenzyme A + PA(i-20:0/i-15:0); catalyst: 1-Acyl-sn-glycerol-3-phosphate acyltransferase (AGPAT1)
4. PA(i-20:0/i-15:0) + Water => DG(i-20:0/i-15:0/0:0) + Phosphate; catalyst: Phosphatidate phosphatase
5. DG(i-20:0/i-15:0/0:0) + Nonadecanoyl-CoA => TG(i-20:0/i-15:0/19:0) + Coenzyme A; catalyst: Diacylglycerol O-acyltransferase

## Proteins
Glycerol-3-phosphate dehydrogenase [NAD(+)], cytoplasmic (GPD1, Q5EA88)

## Metabolites
Coenzyme A; DG(i-20:0/i-15:0/0:0); Dihydroxyacetone phosphate; Glycerol 3-phosphate; Hydrogen Ion; Isoeicosanoyl-CoA; Isopentadecanoyl-CoA; LysoPA(i-20:0/0:0); NAD; NADH; Nonadecanoyl-CoA; PA(i-20:0/i-15:0); Phosphate; TG(i-20:0/i-15:0/19:0); Water